One subsystem of AGORA2 Streptococcus agalactiae GB00097, a genome-scale metabolic model of Streptococcus agalactiae GB00097, version 2.01: 5 reactions and 10 genes.

reaction | equation | compartment | EC | gene rule | PMID
acetolactate decarboxylase | (S)-2-Acetolactate + H+ => (R)-Acetoin + CO2 | cytosol | 4.1.1.5 | WP_000005481.1 or SAG0310_RS114955 | -
acetoin dehydrogenase complex | (R)-Acetoin + CoA + NAD+ <=> Acetaldehyde + Acetyl-CoA + H+ + NADH | cytosol | 2.3.1.190 | SAG0310_RS116525 and SAG0310_RS116530 and SAG0310_RS116535 and SAG0310_RS116540 | -
R R butanediol dehydrogenase | R R 2 3 Butanediol + NAD+ <=> (R)-Acetoin + H+ + NADH | cytosol | 1.1.1.4 | SAG0310_RS117220 | -
acetoacetyl-CoA reductase reversible | Acetoacetyl-CoA + H+ + NADPH => (S)-3-hydroxybutanoyl-CoA(4-) + NADP+ | cytosol | - | (WP_000153121.1 or SAG0310_RS113555) or (SAG0310_RS113555 or WP_000153121.1) | -
succinate-semialdehyde dehydrogenase (NAD), reversible | H2O + NAD+ + Succinic semialdehyde <=> 2 H+ + NADH + Succinate | cytosol | 1.2.1.16, 1.2.1.24 | SAG0310_RS118425 | -

Subsystem: Butanoate metabolism